Folate Metabolism in an organism or community that the file does not name
Subsystem of iJL197 (jclachance/iJL208), a genome-scale metabolic model of an organism or community that the file does not name. It holds 5 reactions and 3 genes.

- 7,8-Dihydrofolate + NADP+ <=> Folate + NADPH in the cytosol. Dihydrofolate reductase, encoded by Mfl383.
- 5-Formyltetrahydrofolate + H+ <=> H2O + 5,10-Methenyltetrahydrofolate in the cytosol. Aminomethyltransferase (EC 2.1.2.10), no gene assigned.
- H2O + 5,10-Methenyltetrahydrofolate <=> 10-Formyltetrahydrofolate + H+ in the cytosol. methenyltetrahydrofolate cyclohydrolase (EC 1.5.1.15, 3.5.4.9), encoded by Mfl167.
- 5,10-Methylenetetrahydrofolate + NADP+ <=> 5,10-Methenyltetrahydrofolate + NADPH in the cytosol. methylenetetrahydrofolate dehydrogenase (NADP) (EC 1.5.1.5), encoded by Mfl167.
- 5-Formyltetrahydrofolate + ATP => ADP + 5,10-Methenyltetrahydrofolate + Phosphate in the cytosol. 5-formethyltetrahydrofolate cyclo-ligase (EC 6.3.3.2), encoded by Mfl250.